CoA synthesis in an organism or community that the file does not name
Subsystem of Shewanella_sp_A9_bc55_testmultiplegenomes (TheMEMOLab/SalmonMicrobialGenomeAtlas_SMGA), a genome-scale metabolic model of an organism or community that the file does not name. It holds 12 reactions and 9 genes.

1. 3-methyl-2-oxobutanoate hydroxymethyltransferase, EC 2.1.2.11
   3-methyl-2-oxobutanoate + H2O + 5,10-Methylenetetrahydrofolate → 2-Dehydropantoate + 5,6,7,8-Tetrahydrofolate  (cytosol)
   Genes: Shewanella_sp._A9_bc55__testmultiplegenomes.RAST.CDS.3670

2. 2 dehydropantoate 2 reductase
   2-Dehydropantoate + H+ + NADPH ⇌ NADP+ + (R)-Pantoate  (cytosol)
   Genes: Shewanella_sp._A9_bc55__testmultiplegenomes.RAST.CDS.1738

3. pantothenate synthase, EC 6.3.2.1
   beta-alanine + ATP + (R)-Pantoate → AMP + H+ + (R)-Pantothenate + Diphosphate  (cytosol)
   Genes: Shewanella_sp._A9_bc55__testmultiplegenomes.RAST.CDS.3669

4. Pantothenate Kinase, EC 2.7.1.33
   ATP + (R)-Pantothenate → D-4-Phosphopantothenate + ADP + H+  (cytosol)
   Genes: Shewanella_sp._A9_bc55__testmultiplegenomes.RAST.CDS.3008

5. Phosphopantothenate-Cysteine Ligase, EC 6.3.2, 6.3.2.5
   D-4-Phosphopantothenate + ATP + L-cysteine → N-((R)-4-Phosphopantothenoyl)-L-cysteine + AMP + H+ + Diphosphate  (cytosol)
   Genes: Shewanella_sp._A9_bc55__testmultiplegenomes.RAST.CDS.2687

6. Phosphopantothenoylcysteine Decarboxylase, EC 4.1.1.36
   N-((R)-4-Phosphopantothenoyl)-L-cysteine + H+ → CO2 + Pantetheine 4-phosphate  (cytosol)
   Genes: Shewanella_sp._A9_bc55__testmultiplegenomes.RAST.CDS.2687

7. Phosphopantetheine Adenylyltransferase (Ec 2.7.7.3)
   ATP + H+ + Pantetheine 4-phosphate → Dephospho-CoA + Diphosphate  (cytosol)
   Genes: Shewanella_sp._A9_bc55__testmultiplegenomes.RAST.CDS.3199

8. Dephospho Coenzyme A Kinase, EC 2.7.1.24
   ATP + Dephospho-CoA → ADP + CoA + H+  (cytosol)
   Genes: Shewanella_sp._A9_bc55__testmultiplegenomes.RAST.CDS.3395

9. ATP:Pantothenate 4-Phosphotransferase
   ATP + pantetheine ⇌ ADP + H+ + Pantetheine 4-phosphate  (cytosol)
   Genes: Shewanella_sp._A9_bc55__testmultiplegenomes.RAST.CDS.3008

10. (R)-4-Phosphopantothenate:L-Cysteine Ligase Ec:6.3.2.5
   D-4-Phosphopantothenate + CTP + L-cysteine → N-((R)-4-Phosphopantothenoyl)-L-cysteine + CMP + H+ + Diphosphate  (cytosol)
   Genes: Shewanella_sp._A9_bc55__testmultiplegenomes.RAST.CDS.2687

11. acyl-carrier protein synthase, EC 2.7.8.7
   apoprotein + CoA → acyl carrier protein + H+ + adenosine 3,5-bismonophosphate(4-)  (cytosol)
   Genes: Shewanella_sp._A9_bc55__testmultiplegenomes.RAST.CDS.4176

12. [acyl-carrier-protein] phosphodiesterase, EC 3.1.4.14
   acyl carrier protein + H2O → apoprotein + H+ + Pantetheine 4-phosphate  (cytosol)
   Genes: Shewanella_sp._A9_bc55__testmultiplegenomes.RAST.CDS.4718